L-arginine degradation I (arginase pathway) in an organism or community that the file does not name
Subsystem of Leptolyngbya_sp.O-77 (paromita98/RECONSTRUCTION-OF-GENOME-SCALE-METABOLIC-MODEL), a genome-scale metabolic model of an organism or community that the file does not name. It holds 6 reactions and 4 genes.

1. L-Glutamate 5-semialdehyde:NAD+ oxidoreductase, EC 1.2.1.88, 1.5.1.12
   H2O + NAD + L-Glutamate5-semialdehyde → 2 H+ + L-Glutamate + NADH  (cytosol)
   Genes: NZ_AP017367_1_1610147_1608759 or NZ_AP017367_1_3377048_3378463 or NZ_AP017367_1_3406301_3404772 or NZ_AP017367_1_834856_833459
   KEGG R00245; MetaNetX MNXR103352

2. (S)-1-pyrroline-5-carboxylate:NAD+ oxidoreductase, EC 1.2.1.88, 1.5.1.12
   2 H2O + NAD + 1-Pyrroline-5-carboxylate → H+ + L-Glutamate + NADH  (cytosol)
   Genes: NZ_AP017367_1_1610147_1608759 or NZ_AP017367_1_3377048_3378463 or NZ_AP017367_1_3406301_3404772 or NZ_AP017367_1_834856_833459
   KEGG R00707; MetaNetX MNXR102301

3. (S)-1-pyrroline-5-carboxylate:NADP+ oxidoreductase, EC 1.2.1.88, 1.5.1.12
   2 H2O + NADP + 1-Pyrroline-5-carboxylate → H+ + L-Glutamate + NADPH  (cytosol)
   Genes: NZ_AP017367_1_1610147_1608759 or NZ_AP017367_1_3377048_3378463 or NZ_AP017367_1_3406301_3404772 or NZ_AP017367_1_834856_833459
   KEGG R00708; MetaNetX MNXR106651

4. L-1-Pyrroline-3-hydroxy-5-carboxylate:NAD+ oxidoreductase, EC 1.2.1.88, 1.5.1.12
   2 H2O + NAD + 3-Hydroxy-L-1-pyrroline-5-carboxylate ⇌ H+ + NADH + 4-Hydroxy-L-glutamate  (cytosol)
   Genes: NZ_AP017367_1_1610147_1608759 or NZ_AP017367_1_3377048_3378463 or NZ_AP017367_1_3406301_3404772 or NZ_AP017367_1_834856_833459

5. L-1-Pyrroline-3-hydroxy-5-carboxylate:NADP+ oxidoreductase, EC 1.2.1.88, 1.5.1.12
   2 H2O + NADP + 3-Hydroxy-L-1-pyrroline-5-carboxylate ⇌ H+ + NADPH + 4-Hydroxy-L-glutamate  (cytosol)
   Genes: NZ_AP017367_1_1610147_1608759 or NZ_AP017367_1_3377048_3378463 or NZ_AP017367_1_3406301_3404772 or NZ_AP017367_1_834856_833459

6. L-erythro-4-Hydroxyglutamate:NAD+ oxidoreductase, EC 1.2.1.88, 1.5.1.12
   2 H+ + NADH + 4-Hydroxy-L-glutamate ⇌ H2O + NAD + L-4-Hydroxyglutamatesemialdehyde  (cytosol)
   Genes: NZ_AP017367_1_1610147_1608759 or NZ_AP017367_1_3377048_3378463 or NZ_AP017367_1_3406301_3404772 or NZ_AP017367_1_834856_833459